coenzyme A biosynthesis II (eukaryotic) in an organism or community that the file does not name
Subsystem of gapseq_com (YunliEricHsieh/IMIC), a genome-scale metabolic model of an organism or community that the file does not name. It holds 4 reactions and 6 genes.
The model file names no subsystems; reactions are grouped by the subsystem or pathway that their identifiers have in BiGG, VMH, KEGG or MetaCyc, so a group may be only a fragment of its pathway.

1. ATP:dephospho-CoA 3'-phosphotransferase (MNXR190944_c8)
   Dephospho-CoA-c0 + ATP-c0 -> H+-c0 + ADP-c0 + CoA-c0  (c 8)
   Genes: HLX50_09795 or HLX50_12285 or HLX50_12675

2. N-[(R)-4'-Phosphopantothenoyl]-L-cysteine carboxy-lyase (MNXR103098_c8)
   H+-c0 + (R)-4'-Phosphopantothenoyl-L-cysteine-c0 -> CO2-c0 + Phosphopantetheine-c0  (c 8)

3. ATP:pantetheine-4'-phosphate adenylyltransferase (MNXR190696_c8)
   ATP-c0 + Phosphopantetheine-c0 -> PPi-c0 + Dephospho-CoA-c0  (c 8)
   Genes: HLX50_17435

4. ATP:pantetheine-4'-phosphate adenylyltransferase (MNXR190696_c8_r)
   PPi-c0 + Dephospho-CoA-c0 -> ATP-c0 + Phosphopantetheine-c0  (c 8)
   Genes: HLX50_22225 or HLX50_23180

Genes: HLX50_09795, HLX50_12285, HLX50_12675, HLX50_17435, HLX50_22225, HLX50_23180